One subsystem of Lactobacillus rhamnosus strain Lrh20 (Tjmoutinho/Lactobacillus), a genome-scale metabolic model of Lacticaseibacillus rhamnosus: 4 reactions and 2 genes.
The model file names no subsystems; reactions are grouped by the subsystem or pathway that their identifiers have in BiGG, VMH, KEGG or MetaCyc, so a group may be only a fragment of its pathway.

- H2O + H+ + Cyromazine <-> NH3 + N-Cyclopropylammeline in the cytosol. rxn04779 (EC 3.5.4.-), encoded by 47715_._145_._peg_._1354.
- H2O + H+ + N-Cyclopropylammeline <-> NH3 + N-Cyclopropylammelide in the cytosol. rxn04780 (EC 3.5.4.-), encoded by 47715_._145_._peg_._1354.
- H2O + H+ + N-Cyclopropylammelide <-> Cyanuric acid + Cyclopropylamine in the cytosol. rxn04781 (EC 3.5.4.-), encoded by 47715_._145_._peg_._1354.
- H2O + Biuret <-> NH3 + Allophanate in the cytosol. biuret amidohydrolase (EC 3.5.1.84), encoded by 47715_._145_._peg_._316.

Subsystem: Atrazine degradation